Glycine, serine and threonine metabolism in Gardnerella vaginalis
Subsystem of 2702.151 (emmamglass/bacterialvaginosis_interactions), a genome-scale metabolic model of Gardnerella vaginalis. It holds 11 reactions and 12 genes.
The model file names no subsystems; reactions are grouped by the subsystem or pathway that their identifiers have in BiGG, VMH, KEGG or MetaCyc, so a group may be only a fragment of its pathway.
Identifiers like gvg:HMPREF0421_20042 are KEGG genes, often of other species, which seem to stand in for this genome's matching genes.

- ATP + L-Aspartate <-> ADP + 4-Phospho-L-aspartate in the cytosol. Aspartate Kinase (EC 2.7.2.4), encoded by gvg:HMPREF0421_20042 or blo:BL0493.
- NADPH + 4-Phospho-L-aspartate + H+ <-> NADP + L-Aspartate4-semialdehyde + Phosphate in the cytosol. Aspartate-Semialdehyde Dehydrogenase (EC 1.2.1.11), encoded by kci:CKCE_0405 or gva:HMPREF0424_0130.
- NAD + L-Homoserine <-> NADH + H+ + L-Aspartate4-semialdehyde in the cytosol. Homoserine Dehydrogenase (EC 1.1.1.3), encoded by gva:HMPREF0424_1231.
- NADP + L-Homoserine <-> NADPH + H+ + L-Aspartate4-semialdehyde in the cytosol. Homoserine Dehydrogenase (EC 1.1.1.3), encoded by gva:HMPREF0424_1231.
- Creatine + H2O -> Urea + Sarcosine in the cytosol. Creatine amidinohydrolase (EC 3.5.3.3), encoded by bph:Bphy_6284.
- phosphoserine + H2O -> Phosphate + L-Serine in the cytosol. L-O-Phosphoserine phosphohydrolase (EC 3.1.3.3), encoded by gva:HMPREF0424_0898.
- L-Serine + Indoleglycerol phosphate <-> H2O + L-Tryptophan + Glyceraldehyde3-phosphate in the cytosol. Tryptophan Synthase (EC 4.2.1.20), encoded by gva:HMPREF0424_1349.
- L-Serine -> NH3 + Pyruvate in the cytosol. L-Serine Ammonia-Lyase (EC 4.2.1.13, 4.3.1.17, 4.3.1.19), encoded by gva:HMPREF0424_0569.
- L-Serine + Tetrahydrofolate <-> H2O + Glycine + 5-10-Methylenetetrahydrofolate in the cytosol. 5,10-Methylenetetrahydrofolate:glycine hydroxymethyltransferase (EC 2.1.2.1), encoded by emt:CPZ25_004365.
- ATP + L-Homoserine -> O-Phospho-L-homoserine + ADP + H+ in the cytosol. ATP:L-homoserine O-phosphotransferase (EC 2.7.1.39), encoded by gva:HMPREF0424_1230.
- H2O + O-Phospho-L-homoserine -> L-Threonine + Phosphate in the cytosol. O-Phospho-L-homoserine phospho-lyase (adding water) (EC 4.2.3.1, 4.2.99.2), encoded by gva:HMPREF0424_1019.